A KEGG organism pathway
Organism: Streptococcus oralis (Prokaryotes > Bacteria > Bacilli > Streptococcus) (part 2 of 4)
The steps and any description are KEGG's general ones. This genome's genes are matched to them by orthology.

[Reaction sequence 19 (genes listed for only part of it)]
(1) Acetyl-CoA <=> Malonyl-CoA. ATP + Acetyl-CoA + HCO3- <=> ADP + Orthophosphate + Malonyl-CoA (R00742, EC 6.4.1.2). Catalysed by acetyl-CoA carboxylase, biotin carboxylase subunit: SOR_1599; acetyl-CoA carboxylase carboxyl transferase subunit alpha: SOR_1597; acetyl-CoA carboxylase carboxyl transferase subunit beta: SOR_1598; acetyl-CoA carboxylase biotin carboxyl carrier protein: accB (SOR_1601).
(2) Malonyl-CoA <=> Malonyl-[acyl-carrier protein]. Malonyl-CoA + Acyl-carrier protein <=> CoA + Malonyl-[acyl-carrier protein] (R01626, EC 2.3.1.39). Catalysed by [acyl-carrier-protein] S-malonyltransferase: fabD (SOR_1604).
(3) From the substrate of step 1: Acetyl-CoA <=> Acetyl-[acyl-carrier protein]. Reaction R01624. No gene is listed for this step.
(4) Acetyl-[acyl-carrier protein] + Malonyl-[acyl-carrier protein] <=> Acetoacetyl-[acp]. Reaction R04355 (fabB), as in step 1 of reaction sequence 1.
* Alternative to steps 3-4: Acetyl-CoA + Malonyl-[acyl-carrier protein] <=> Acetoacetyl-[acp]. Acetyl-CoA + Malonyl-[acyl-carrier protein] <=> Acetoacetyl-[acp] + CoA + CO2 (R10707, EC 2.3.1.180). Catalysed by 3-oxoacyl-[acyl-carrier-protein] synthase III: fabH (SOR_1607), SOR_1789.

[Reaction sequence 20 (genes listed for only part of it)]
(1) D-Glucose 1-phosphate <=> UDP-glucose. UTP + D-Glucose 1-phosphate <=> Diphosphate + UDP-glucose (R00289, EC 2.7.7.9). Catalysed by UTP--glucose-1-phosphate uridylyltransferase: galU (SOR_0132).
(2) UDP-glucose <=> Amylose. Reaction R00292. No gene is listed for this step.
(3) From the substrate of step 1: D-Glucose 1-phosphate <=> ADP-glucose. ATP + D-Glucose 1-phosphate <=> Diphosphate + ADP-glucose (R00948, EC 2.7.7.27). Catalysed by glucose-1-phosphate adenylyltransferase: glgC (SOR_0962), glgD (SOR_0963).
(4) ADP-glucose <=> Amylose. ADP-glucose + Amylose <=> ADP + Amylose (R02421, EC 2.4.1.21). Catalysed by starch synthase: glgA (SOR_0964).
(5) Amylose <=> Starch (R02110, EC 2.4.1.18). Catalysed by 1,4-alpha-glucan branching enzyme: glgB (SOR_0961).

[Reaction sequence 21]
(1) 5-(2-Hydroxyethyl)-4-methylthiazole <=> 4-Methyl-5-(2-phosphooxyethyl)thiazole. ATP + 5-(2-Hydroxyethyl)-4-methylthiazole <=> ADP + 4-Methyl-5-(2-phosphooxyethyl)thiazole (R04448, EC 2.7.1.50). Catalysed by hydroxyethylthiazole kinase: SOR_1403.
(2) New starting compound: 4-Amino-5-hydroxymethyl-2-methylpyrimidine <=> 4-Amino-2-methyl-5-(phosphooxymethyl)pyrimidine. ATP + 4-Amino-5-hydroxymethyl-2-methylpyrimidine <=> ADP + 4-Amino-2-methyl-5-(phosphooxymethyl)pyrimidine (R03471, EC 2.7.1.49). Catalysed by hydroxymethylpyrimidine/phosphomethylpyrimidine kinase: SOR_1401.
(3) 4-Amino-2-methyl-5-(phosphooxymethyl)pyrimidine <=> 4-Amino-5-hydroxymethyl-2-methylpyrimidine diphosphate. ATP + 4-Amino-2-methyl-5-(phosphooxymethyl)pyrimidine <=> ADP + 4-Amino-5-hydroxymethyl-2-methylpyrimidine diphosphate (R04509, EC 2.7.4.7). Catalysed by hydroxymethylpyrimidine/phosphomethylpyrimidine kinase: SOR_1401.
(4) 4-Amino-5-hydroxymethyl-2-methylpyrimidine diphosphate + 4-Methyl-5-(2-phosphooxyethyl)thiazole <=> Thiamin monophosphate. 4-Amino-5-hydroxymethyl-2-methylpyrimidine diphosphate + 4-Methyl-5-(2-phosphooxyethyl)thiazole <=> Diphosphate + Thiamin monophosphate (R03223, EC 2.5.1.3). Catalysed by thiamine-phosphate pyrophosphorylase: SOR_1402.

[Reaction sequence 22]
(1) Dimethylallyl diphosphate + Isopentenyl diphosphate <=> Geranyl diphosphate. Dimethylallyl diphosphate + Isopentenyl diphosphate <=> Diphosphate + Geranyl diphosphate (R01658, EC 2.5.1.1). Catalysed by geranylgeranyl diphosphate synthase, type II: ispA (SOR_0858).
(2) Geranyl diphosphate + Isopentenyl diphosphate <=> trans,trans-Farnesyl diphosphate. Geranyl diphosphate + Isopentenyl diphosphate <=> Diphosphate + trans,trans-Farnesyl diphosphate (R02003, EC 2.5.1.10). Catalysed by geranylgeranyl diphosphate synthase, type II: ispA.
(3) trans,trans-Farnesyl diphosphate + Isopentenyl diphosphate <=> Geranylgeranyl diphosphate. trans,trans-Farnesyl diphosphate + Isopentenyl diphosphate <=> Diphosphate + Geranylgeranyl diphosphate (R02061, EC 2.5.1.29). Catalysed by geranylgeranyl diphosphate synthase, type II: ispA.

[Reaction sequence 23]
(1) L-Glutamate <=> L-Glutamyl 5-phosphate. ATP + L-Glutamate <=> ADP + L-Glutamyl 5-phosphate (R00239, EC 2.7.2.11). Catalysed by glutamate 5-kinase: proB (SOR_1230).
(2) L-Glutamyl 5-phosphate <=> L-Glutamate 5-semialdehyde. L-Glutamate 5-semialdehyde + Orthophosphate + NADP+ <=> L-Glutamyl 5-phosphate + NADPH + H+ (R03313, EC 1.2.1.41). Catalysed by glutamate-5-semialdehyde dehydrogenase: proA (SOR_1229).
(3) L-Glutamate 5-semialdehyde <=> (S)-1-Pyrroline-5-carboxylate. L-Glutamate 5-semialdehyde <=> (S)-1-Pyrroline-5-carboxylate + H2O (R03314). Non-enzymatic.
(4) (S)-1-Pyrroline-5-carboxylate <=> L-Proline. L-Proline + NADP+ <=> (S)-1-Pyrroline-5-carboxylate + NADPH + H+ (R01251, EC 1.5.1.2). Catalysed by pyrroline-5-carboxylate reductase: proC (SOR_1228).

[Reaction sequence 24]
(1) L-Serine <=> O-Acetyl-L-serine. L-Serine + Acetyl-CoA <=> O-Acetyl-L-serine + CoA (R00586, EC 2.3.1.30). Catalysed by serine O-acetyltransferase: SOR_1521.
(2) O-Acetyl-L-serine + Hydrogen sulfide <=> L-Cysteine. O-Acetyl-L-serine + Hydrogen sulfide <=> L-Cysteine + Acetate (R00897, EC 2.5.1.47). Catalysed by cysteine synthase: cysK (SOR_1953).

[Reaction sequence 25]
(1) Acetyl-CoA <=> Acetyl phosphate. Acetyl-CoA + Orthophosphate <=> CoA + Acetyl phosphate (R00230, EC 2.3.1.8). Catalysed by phosphate acetyltransferase: pta (SOR_0946).
(2) Acetyl phosphate <=> Acetate. ATP + Acetate <=> ADP + Acetyl phosphate (R00315, EC 2.7.2.1). Catalysed by acetate kinase: ackA (SOR_0178).

[Reaction sequence 26]
(1) Starch <=> D-Glucose 1-phosphate. Starch + Orthophosphate <=> Amylose + D-Glucose 1-phosphate (R02111, EC 2.4.1.1). Catalysed by glycogen phosphorylase: malP (SOR_0123); 4-alpha-glucanotransferase: malM (SOR_0122); pullulanase: pulA (SOR_0959).
(2) D-Glucose 1-phosphate <=> D-Glucose 6-phosphate (R08639, EC 5.4.2.2). Catalysed by phosphoglucomutase: pgmA (SOR_0952).

[Reaction sequence 27]
(1) UDP-N-acetyl-alpha-D-glucosamine <=> UDP-2-acetamido-4-dehydro-2,6-dideoxyglucose. UDP-N-acetyl-alpha-D-glucosamine <=> UDP-2-acetamido-4-dehydro-2,6-dideoxyglucose + H2O (R10266, EC 4.2.1.135). Catalysed by UDP-N-acetylglucosamine 4,6-dehydratase: capD (SOR_1861).
(2) UDP-2-acetamido-4-dehydro-2,6-dideoxyglucose <=> UDP-2-acetamido-4-amino-2,4,6-trideoxy-D-galactose. UDP-2-acetamido-4-dehydro-2,6-dideoxyglucose + L-Glutamate <=> UDP-2-acetamido-4-amino-2,4,6-trideoxy-D-galactose + 2-Oxoglutarate (R13442, EC 2.6.1.-). Catalysed by UDP-4-amino-4,6-dideoxy-N-acetyl-beta-L-altrosamine / UDP-2-acetamido-4-dehydro-2,6-dideoxyglucose transaminase: SOR_0469.

[Reaction sequence 28 (genes listed for only part of it)]
(1) GTP <=> Formamidopyrimidine nucleoside triphosphate. Reaction R00428 (sulC), as in step 1 of reaction sequence 7.
(2) Formamidopyrimidine nucleoside triphosphate <=> 2,5-Diaminopyrimidine nucleoside triphosphate. Reaction R05046 (sulC), as in step 2 of reaction sequence 7.
(3) 2,5-Diaminopyrimidine nucleoside triphosphate <=> 2,5-Diamino-6-(5'-triphosphoryl-3',4'-trihydroxy-2'-oxopentyl)-amino-4-oxopyrimidine. Reaction R05048 (sulC), as in step 3 of reaction sequence 7.
(4) 2,5-Diamino-6-(5'-triphosphoryl-3',4'-trihydroxy-2'-oxopentyl)-amino-4-oxopyrimidine <=> 7,8-Dihydroneopterin 3'-triphosphate. Reaction R04639 (sulC), as in step 4 of reaction sequence 7.
(5) 7,8-Dihydroneopterin 3'-triphosphate <=> Dihydroneopterin phosphate. Reaction R04638. No gene is listed for this step.
(6) Dihydroneopterin phosphate <=> 7,8-Dihydroneopterin. Reaction R04621. No gene is listed for this step.
(7) 7,8-Dihydroneopterin <=> 6-(Hydroxymethyl)-7,8-dihydropterin. 7,8-Dihydroneopterin <=> Glycolaldehyde + 6-(Hydroxymethyl)-7,8-dihydropterin (R03504, EC 4.1.2.25). Catalysed by dihydroneopterin aldolase / 2-amino-4-hydroxy-6-hydroxymethyldihydropteridine diphosphokinase: sulD (SOR_0229).
(8) 6-(Hydroxymethyl)-7,8-dihydropterin <=> 6-Hydroxymethyl-7,8-dihydropterin diphosphate. ATP + 6-(Hydroxymethyl)-7,8-dihydropterin <=> AMP + 6-Hydroxymethyl-7,8-dihydropterin diphosphate (R03503, EC 2.7.6.3). Catalysed by dihydroneopterin aldolase / 2-amino-4-hydroxy-6-hydroxymethyldihydropteridine diphosphokinase: sulD.
(9) From the product of step 7: 6-(Hydroxymethyl)-7,8-dihydropterin <=> Dihydropteroate. 6-(Hydroxymethyl)-7,8-dihydropterin + 4-Aminobenzoate <=> Dihydropteroate + H2O (R03066, EC 2.5.1.15). Catalysed by dihydropteroate synthase: folP (SOR_0226).
(10) From the product of step 8: 6-Hydroxymethyl-7,8-dihydropterin diphosphate <=> Dihydropteroate. 6-Hydroxymethyl-7,8-dihydropterin diphosphate + 4-Aminobenzoate <=> Diphosphate + Dihydropteroate (R03067, EC 2.5.1.15). Catalysed by dihydropteroate synthase: folP.
(11) Dihydropteroate <=> Dihydrofolate. ATP + Dihydropteroate + L-Glutamate <=> ADP + Orthophosphate + Dihydrofolate (R02237, EC 6.3.2.12, 6.3.2.17). Catalysed by dihydrofolate synthase / folylpolyglutamate synthase: folC (SOR_0227), SOR_1796.
(12) Dihydrofolate <=> Tetrahydrofolate. Tetrahydrofolate + NAD+ <=> Dihydrofolate + NADH + H+ (R00936, EC 1.5.1.3). Catalysed by dihydrofolate reductase: SOR_0610. Alternatively: Tetrahydrofolate + NADP+ <=> Dihydrofolate + NADPH + H+ (R00939, EC 1.5.1.3). Catalysed by dihydrofolate reductase: SOR_0610.

[Reaction sequence 29 (genes listed for only part of it)]
(1) beta-D-Glucose 6-phosphate <=> D-Glucono-1,5-lactone 6-phosphate. Reaction R02736 (SOR_0913), as in step 1 of reaction sequence 13. Alternatively: Reaction R10907 (SOR_0913), as in step 1 of reaction sequence 13.
(2) D-Glucono-1,5-lactone 6-phosphate <=> 6-Phospho-D-gluconate. Reaction R02035 (SOR_1119), as in step 2 of reaction sequence 13.
(3) 6-Phospho-D-gluconate <=> D-Ribulose 5-phosphate. Reaction R01528 (gnd), as in step 3 of reaction sequence 13. Alternatively: Reaction R10221 (gnd), as in step 3 of reaction sequence 13.
(4) D-Ribulose 5-phosphate <=> D-Xylulose 5-phosphate (R01529, EC 5.1.3.1). Catalysed by ribulose-phosphate 3-epimerase: rpe (SOR_0249).
(5) From the product of step 3: D-Ribulose 5-phosphate <=> D-Ribose 5-phosphate. D-Ribose 5-phosphate <=> D-Ribulose 5-phosphate (R01056, EC 5.3.1.6). Catalysed by ribose 5-phosphate isomerase A: rpiA (SOR_1189).
(6) D-Ribose 5-phosphate + D-Xylulose 5-phosphate <=> Sedoheptulose 7-phosphate + D-Glyceraldehyde 3-phosphate. Sedoheptulose 7-phosphate + D-Glyceraldehyde 3-phosphate <=> D-Ribose 5-phosphate + D-Xylulose 5-phosphate (R01641, EC 2.2.1.1). Catalysed by transketolase: tktA (SOR_0183).
(7) Sedoheptulose 7-phosphate + D-Glyceraldehyde 3-phosphate <=> D-Erythrose 4-phosphate + D-Fructose 6-phosphate. Reaction R08575. No gene is listed for this step.
(8) D-Erythrose 4-phosphate + D-Xylulose 5-phosphate <=> D-Fructose 6-phosphate + D-Glyceraldehyde 3-phosphate. D-Fructose 6-phosphate + D-Glyceraldehyde 3-phosphate <=> D-Erythrose 4-phosphate + D-Xylulose 5-phosphate (R01067, EC 2.2.1.1). Catalysed by transketolase: tktA.
(9) D-Fructose 6-phosphate <=> alpha-D-Glucose 6-phosphate. Reaction R13199 (gpi), as in step 2 of reaction sequence 4.
(10) alpha-D-Glucose 6-phosphate <=> beta-D-Glucose 6-phosphate (R02739, EC 5.3.1.9). Catalysed by glucose-6-phosphate isomerase: gpi.

[Reaction sequence 30 (genes listed for only part of it)]
(1) L-Aspartate <=> 4-Phospho-L-aspartate. Reaction R00480 (SOR_1610), as in step 1 of reaction sequence 5.
(2) 4-Phospho-L-aspartate <=> L-Aspartate 4-semialdehyde. Reaction R02291 (asd), as in step 2 of reaction sequence 5.
(3) L-Aspartate 4-semialdehyde <=> (2S,4S)-4-Hydroxy-2,3,4,5-tetrahydrodipicolinate. L-Aspartate 4-semialdehyde + Pyruvate <=> (2S,4S)-4-Hydroxy-2,3,4,5-tetrahydrodipicolinate + H2O (R10147, EC 4.3.3.7). Catalysed by 4-hydroxy-tetrahydrodipicolinate synthase: dapA (SOR_1059).
(4) (2S,4S)-4-Hydroxy-2,3,4,5-tetrahydrodipicolinate <=> 2,3,4,5-Tetrahydrodipicolinate. 2,3,4,5-Tetrahydrodipicolinate + NAD+ + H2O <=> (2S,4S)-4-Hydroxy-2,3,4,5-tetrahydrodipicolinate + NADH + H+ (R04198, EC 1.17.1.8). Catalysed by 4-hydroxy-tetrahydrodipicolinate reductase: SOR_0624. Alternatively: 2,3,4,5-Tetrahydrodipicolinate + NADP+ + H2O <=> (2S,4S)-4-Hydroxy-2,3,4,5-tetrahydrodipicolinate + NADPH + H+ (R04199, EC 1.17.1.8). Catalysed by 4-hydroxy-tetrahydrodipicolinate reductase: SOR_0624.
(5) 2,3,4,5-Tetrahydrodipicolinate <=> N-Acetyl-L-2-amino-6-oxopimelate. Reaction R04364. No gene is listed for this step.
(6) N-Acetyl-L-2-amino-6-oxopimelate <=> N6-Acetyl-LL-2,6-diaminoheptanedioate. N6-Acetyl-LL-2,6-diaminoheptanedioate + 2-Oxoglutarate <=> N-Acetyl-L-2-amino-6-oxopimelate + L-Glutamate (R04467, EC 2.6.1.-). Catalysed by aminotransferase: SOR_0032.
(7) N6-Acetyl-LL-2,6-diaminoheptanedioate <=> LL-2,6-Diaminoheptanedioate. N6-Acetyl-LL-2,6-diaminoheptanedioate + H2O <=> Acetate + LL-2,6-Diaminoheptanedioate (R02733, EC 3.5.1.47). Catalysed by N-acetyldiaminopimelate deacetylase: dapE (SOR_0129).
(8) LL-2,6-Diaminoheptanedioate <=> meso-2,6-Diaminoheptanedioate. Reaction R02735. No gene is listed for this step.
(9) meso-2,6-Diaminoheptanedioate <=> L-Lysine. meso-2,6-Diaminoheptanedioate <=> L-Lysine + CO2 (R00451, EC 4.1.1.20). Catalysed by diaminopimelate decarboxylase: lysA (SOR_0254).

[Reaction sequence 31 (genes listed for only part of it)]
(1) L-Aspartate <=> 4-Phospho-L-aspartate. Reaction R00480 (SOR_1610), as in step 1 of reaction sequence 5.
(2) 4-Phospho-L-aspartate <=> L-Aspartate 4-semialdehyde. Reaction R02291 (asd), as in step 2 of reaction sequence 5.
(3) L-Aspartate 4-semialdehyde <=> (2S,4S)-4-Hydroxy-2,3,4,5-tetrahydrodipicolinate. Reaction R10147 (dapA), as in step 3 of reaction sequence 30.
(4) (2S,4S)-4-Hydroxy-2,3,4,5-tetrahydrodipicolinate <=> 2,3,4,5-Tetrahydrodipicolinate. Reaction R04198 (SOR_0624), as in step 4 of reaction sequence 30. Alternatively: Reaction R04199 (SOR_0624), as in step 4 of reaction sequence 30.
(5) 2,3,4,5-Tetrahydrodipicolinate <=> N-Succinyl-2-L-amino-6-oxoheptanedioate. Succinyl-CoA + 2,3,4,5-Tetrahydrodipicolinate + H2O <=> CoA + N-Succinyl-2-L-amino-6-oxoheptanedioate (R04365, EC 2.3.1.117). Catalysed by 2,3,4,5-tetrahydropyridine-2,6-dicarboxylate N-succinyltransferase: dapD (SOR_0128).
(6) N-Succinyl-2-L-amino-6-oxoheptanedioate <=> N-Succinyl-LL-2,6-diaminoheptanedioate. Reaction R04475. No gene is listed for this step.
(7) N-Succinyl-LL-2,6-diaminoheptanedioate <=> LL-2,6-Diaminoheptanedioate. N-Succinyl-LL-2,6-diaminoheptanedioate + H2O <=> Succinate + LL-2,6-Diaminoheptanedioate (R02734, EC 3.5.1.18). Catalysed by succinyl-diaminopimelate desuccinylase: SOR_1831.
(8) LL-2,6-Diaminoheptanedioate <=> meso-2,6-Diaminoheptanedioate. Reaction R02735. No gene is listed for this step.
(9) meso-2,6-Diaminoheptanedioate <=> L-Lysine. Reaction R00451 (lysA), as in step 9 of reaction sequence 30.

[Reaction sequence 32]
(1) L-Glutamine <=> Carbamoyl phosphate. 2 ATP + L-Glutamine + HCO3- + H2O <=> 2 ADP + Orthophosphate + L-Glutamate + Carbamoyl phosphate (R00575, EC 6.3.5.5). Catalysed by carbamoyl-phosphate synthase large subunit: carB (SOR_1285); carbamoyl-phosphate synthase small subunit: carA (SOR_1286).
(2) Carbamoyl phosphate <=> N-Carbamoyl-L-aspartate. Carbamoyl phosphate + L-Aspartate <=> Orthophosphate + N-Carbamoyl-L-aspartate (R01397, EC 2.1.3.2). Catalysed by aspartate carbamoyltransferase catalytic subunit: pyrB (SOR_1287).
(3) N-Carbamoyl-L-aspartate <=> (S)-Dihydroorotate. (S)-Dihydroorotate + H2O <=> N-Carbamoyl-L-aspartate (R01993, EC 3.5.2.3). Catalysed by dihydroorotase: pyrC (SOR_0985).
(4) (S)-Dihydroorotate <=> Orotate. (S)-Dihydroorotate + Fumarate <=> Orotate + Succinate (R01867, EC 1.3.98.1). Catalysed by dihydroorotate dehydrogenase (fumarate): pyrD (SOR_0779). Alternatively: (S)-Dihydroorotate + NAD+ <=> Orotate + H+ + NADH (R01869, EC 1.3.1.14). Catalysed by dihydroorotate dehydrogenase electron transfer subunit: pyrDII (SOR_1206); dihydroorotate dehydrogenase (NAD+) catalytic subunit: pyrDI (SOR_1205).
(5) Orotate + 5-Phospho-alpha-D-ribose 1-diphosphate <=> Orotidine 5'-phosphate. Orotidine 5'-phosphate + Diphosphate <=> Orotate + 5-Phospho-alpha-D-ribose 1-diphosphate (R01870, EC 2.4.2.10). Catalysed by orotate phosphoribosyltransferase: SOR_1411.
(6) Orotidine 5'-phosphate <=> UMP. Orotidine 5'-phosphate <=> UMP + CO2 (R00965, EC 4.1.1.23). Catalysed by orotidine-5'-phosphate decarboxylase: SOR_1412.

[Reaction sequence 33 (genes listed for only part of it)]
(1) Phosphoenolpyruvate + D-Erythrose 4-phosphate <=> 2-Dehydro-3-deoxy-D-arabino-heptonate 7-phosphate. Phosphoenolpyruvate + D-Erythrose 4-phosphate + H2O <=> 2-Dehydro-3-deoxy-D-arabino-heptonate 7-phosphate + Orthophosphate (R01826, EC 2.5.1.54). Catalysed by 3-deoxy-7-phosphoheptulonate synthase: SOR_0541, SOR_0542.
(2) 2-Dehydro-3-deoxy-D-arabino-heptonate 7-phosphate <=> 3-Dehydroquinate. 2-Dehydro-3-deoxy-D-arabino-heptonate 7-phosphate <=> 3-Dehydroquinate + Orthophosphate (R03083, EC 4.2.3.4). Catalysed by 3-dehydroquinate synthase: aroB (SOR_0752).
(3) 3-Dehydroquinate <=> 3-Dehydroshikimate. 3-Dehydroquinate <=> 3-Dehydroshikimate + H2O (R03084, EC 4.2.1.10). Catalysed by 3-dehydroquinate dehydratase I: aroD (SOR_0750).
(4) 3-Dehydroshikimate <=> Shikimate. Reaction R02413. No gene is listed for this step.
(5) Shikimate <=> Shikimate 3-phosphate. ATP + Shikimate <=> ADP + Shikimate 3-phosphate (R02412, EC 2.7.1.71). Catalysed by shikimate kinase: SOR_0757.
(6) Shikimate 3-phosphate <=> 5-O-(1-Carboxyvinyl)-3-phosphoshikimate. Phosphoenolpyruvate + Shikimate 3-phosphate <=> Orthophosphate + 5-O-(1-Carboxyvinyl)-3-phosphoshikimate (R03460, EC 2.5.1.19). Catalysed by 3-phosphoshikimate 1-carboxyvinyltransferase: aroA (SOR_0756).
(7) 5-O-(1-Carboxyvinyl)-3-phosphoshikimate <=> Chorismate. 5-O-(1-Carboxyvinyl)-3-phosphoshikimate <=> Chorismate + Orthophosphate (R01714, EC 4.2.3.5). Catalysed by chorismate synthase: aroC (SOR_0753).

[Reaction sequence 34 (genes listed for only part of it)]
(1) Acetyl-CoA <=> Acetoacetyl-CoA. 2 Acetyl-CoA <=> CoA + Acetoacetyl-CoA (R00238, EC 2.3.1.9). Catalysed by acetyl-CoA C-acetyltransferase: SOR_1947.
(2) Acetoacetyl-CoA + Acetyl-CoA <=> (S)-3-Hydroxy-3-methylglutaryl-CoA. (S)-3-Hydroxy-3-methylglutaryl-CoA + CoA <=> Acetyl-CoA + H2O + Acetoacetyl-CoA (R01978, EC 2.3.3.10). Catalysed by hydroxymethylglutaryl-CoA synthase: SOR_1537.
(3) (S)-3-Hydroxy-3-methylglutaryl-CoA <=> (R)-Mevalonate. Reaction R02082. No gene is listed for this step.
(4) (R)-Mevalonate <=> (R)-5-Phosphomevalonate. ATP + (R)-Mevalonate <=> ADP + (R)-5-Phosphomevalonate (R02245, EC 2.7.1.36). Catalysed by mevalonate kinase: SOR_1631.
(5) (R)-5-Phosphomevalonate <=> (R)-5-Diphosphomevalonate. ATP + (R)-5-Phosphomevalonate <=> ADP + (R)-5-Diphosphomevalonate (R03245, EC 2.7.4.2). Catalysed by phosphomevalonate kinase: SOR_1629.
(6) (R)-5-Diphosphomevalonate <=> Isopentenyl diphosphate. ATP + (R)-5-Diphosphomevalonate <=> ADP + Orthophosphate + Isopentenyl diphosphate + CO2 (R01121, EC 4.1.1.33). Catalysed by diphosphomevalonate decarboxylase: SOR_1630.
(7) Isopentenyl diphosphate <=> Dimethylallyl diphosphate (R01123, EC 5.3.3.2). Catalysed by isopentenyl-diphosphate Delta-isomerase: SOR_1628.

[Reaction sequence 35 (genes listed for only part of it)]
(1) Malonyl-[acyl-carrier protein] <=> Malonyl-[acp] methyl ester. Reaction R09543. No gene is listed for this step.
(2) Malonyl-[acp] methyl ester <=> 3-Ketoglutaryl-[acp] methyl ester. Malonyl-[acp] methyl ester + Malonyl-[acyl-carrier protein] <=> 3-Ketoglutaryl-[acp] methyl ester + CO2 + Acyl-carrier protein (R10115, EC 2.3.1.179). Catalysed by 3-oxoacyl-[acyl-carrier-protein] synthase II: fabB.
(3) 3-Ketoglutaryl-[acp] methyl ester <=> 3-Hydroxyglutaryl-[acp] methyl ester. 3-Ketoglutaryl-[acp] methyl ester + NADPH + H+ <=> 3-Hydroxyglutaryl-[acp] methyl ester + NADP+ (R10116, EC 1.1.1.100). Catalysed by 3-oxoacyl-[acyl-carrier protein] reductase: SOR_1200, fabG.
(4) 3-Hydroxyglutaryl-[acp] methyl ester <=> Enoylglutaryl-[acp] methyl ester. 3-Hydroxyglutaryl-[acp] methyl ester <=> Enoylglutaryl-[acp] methyl ester + H2O (R10117, EC 4.2.1.59). Catalysed by 3-hydroxyacyl-[acyl-carrier-protein] dehydratase: fabA.
(5) Enoylglutaryl-[acp] methyl ester <=> Glutaryl-[acp] methyl ester. Reaction R10118. No gene is listed for this step.
(6) Glutaryl-[acp] methyl ester <=> 3-Ketopimeloyl-[acp] methyl ester. Glutaryl-[acp] methyl ester + Malonyl-[acyl-carrier protein] <=> 3-Ketopimeloyl-[acp] methyl ester + CO2 + Acyl-carrier protein (R10119, EC 2.3.1.179). Catalysed by 3-oxoacyl-[acyl-carrier-protein] synthase II: fabB.
(7) 3-Ketopimeloyl-[acp] methyl ester <=> 3-Hydroxypimeloyl-[acp] methyl ester. 3-Ketopimeloyl-[acp] methyl ester + NADPH + H+ <=> 3-Hydroxypimeloyl-[acp] methyl ester + NADP+ (R10120, EC 1.1.1.100). Catalysed by 3-oxoacyl-[acyl-carrier protein] reductase: SOR_1200, fabG.
(8) 3-Hydroxypimeloyl-[acp] methyl ester <=> Enoylpimeloyl-[acp] methyl ester. 3-Hydroxypimeloyl-[acp] methyl ester <=> Enoylpimeloyl-[acp] methyl ester + H2O (R10121, EC 4.2.1.59). Catalysed by 3-hydroxyacyl-[acyl-carrier-protein] dehydratase: fabA.
(9) Enoylpimeloyl-[acp] methyl ester <=> Pimeloyl-[acyl-carrier protein] methyl ester. Reaction R10122. No gene is listed for this step.
(10) Pimeloyl-[acyl-carrier protein] methyl ester <=> Pimeloyl-[acyl-carrier protein]. Reaction R09725. No gene is listed for this step.

[Reaction sequence 36 (genes listed for only part of it)]
(1) Ammonia <=> L-Glutamine. ATP + L-Glutamate + Ammonia <=> ADP + Orthophosphate + L-Glutamine (R00253, EC 6.3.1.2). Catalysed by glutamine synthetase: glnA (SOR_0365).
(2) L-Glutamine <=> Carbamoyl phosphate. Reaction R00575 (carB, carA), as in step 1 of reaction sequence 32.
(3) Carbamoyl phosphate <=> L-Citrulline. Reaction R01398. No gene is listed for this step.
(4) L-Citrulline <=> N-(L-Arginino)succinate. ATP + L-Citrulline + L-Aspartate <=> AMP + Diphosphate + N-(L-Arginino)succinate (R01954, EC 6.3.4.5). Catalysed by argininosuccinate synthase: argG (SOR_1850).
(5) N-(L-Arginino)succinate <=> L-Arginine. N-(L-Arginino)succinate <=> Fumarate + L-Arginine (R01086, EC 4.3.2.1). Catalysed by argininosuccinate lyase: argH (SOR_1849).
(6) L-Arginine <=> CO2 + Ammonia. Reaction R13308. No gene is listed for this step.

[Reaction sequence 37 (genes listed for only part of it)]
(1) Pyruvate <=> (R)-2-Methylmalate. Reaction R07399. No gene is listed for this step.
(2) (R)-2-Methylmalate <=> 2-Methylmaleate. (R)-2-Methylmalate <=> 2-Methylmaleate + H2O (R03896, EC 4.2.1.35). Catalysed by 3-isopropylmalate/(R)-2-methylmalate dehydratase large subunit: leuC; 3-isopropylmalate/(R)-2-methylmalate dehydratase small subunit: leuD.
(3) 2-Methylmaleate <=> D-erythro-3-Methylmalate. 2-Methylmaleate + H2O <=> D-erythro-3-Methylmalate (R03898, EC 4.2.1.35). Catalysed by 3-isopropylmalate/(R)-2-methylmalate dehydratase large subunit: leuC; 3-isopropylmalate/(R)-2-methylmalate dehydratase small subunit: leuD.
(4) D-erythro-3-Methylmalate <=> 2-Oxobutanoate. 2-Oxobutanoate + CO2 + NADH + H+ <=> D-erythro-3-Methylmalate + NAD+ (R00994, EC 1.1.1.85). Catalysed by 3-isopropylmalate dehydrogenase: leuB.

[Reaction sequence 38 (genes listed for only part of it)]
(1) L-Methionine <=> S-Adenosyl-L-methionine. Orthophosphate + Diphosphate + S-Adenosyl-L-methionine <=> ATP + L-Methionine + H2O (R00177, EC 2.5.1.6). Catalysed by S-adenosylmethionine synthetase: metK (SOR_1364).
(2) S-Adenosyl-L-methionine <=> S-Adenosyl-L-homocysteine. Reaction R10404. No gene is listed for this step.
(3) S-Adenosyl-L-homocysteine <=> S-Ribosyl-L-homocysteine. S-Adenosyl-L-homocysteine + H2O <=> S-Ribosyl-L-homocysteine + Adenine (R00194, EC 3.2.2.9). Catalysed by adenosylhomocysteine nucleosidase: SOR_1104.
(4) S-Ribosyl-L-homocysteine <=> L-Homocysteine. S-Ribosyl-L-homocysteine <=> (S)-4,5-Dihydroxypentane-2,3-dione + L-Homocysteine (R01291, EC 4.4.1.21). Catalysed by S-ribosylhomocysteine lyase: luxS (SOR_1666).
(5) L-Homocysteine <=> L-Cystathionine. Reaction R10305. No gene is listed for this step.
(6) L-Cystathionine <=> L-Cysteine. Reaction R01001. No gene is listed for this step.

[Reaction sequence 39 (genes listed for only part of it)]
(1) Chorismate <=> Prephenate (R01715, EC 5.4.99.5). Catalysed by chorismate mutase: SOR_1278.
(2) Prephenate <=> Phenylpyruvate. Prephenate <=> Phenylpyruvate + H2O + CO2 (R01373, EC 4.2.1.51). Catalysed by prephenate dehydratase: pheA (SOR_0758).
(3) Phenylpyruvate <=> L-Phenylalanine. Reaction R00694. No gene is listed for this step.

[Reaction sequence 40 (genes listed for only part of it)]
(1) L-Arginine <=> Agmatine. L-Arginine <=> Agmatine + CO2 (R00566, EC 4.1.1.19). Catalysed by arginine decarboxylase: SOR_1018.
(2) Agmatine <=> Putrescine. Reaction R01157. No gene is listed for this step.
(3) New starting compound: S-Adenosyl-L-methionine <=> S-Adenosylmethioninamine. Reaction R00178. No gene is listed for this step.
(4) S-Adenosylmethioninamine + Putrescine <=> Spermidine. S-Adenosylmethioninamine + Putrescine <=> 5'-Methylthioadenosine + Spermidine (R01920, EC 2.5.1.16). Catalysed by spermidine synthase: SOR_1017.

[Reaction sequence 41 (genes listed for only part of it)]
(1) GMP <=> Guanosine. GMP + H2O <=> Guanosine + Orthophosphate (R01227, EC 3.1.3.5). Catalysed by 2',3'-cyclic-nucleotide 2'-phosphodiesterase / 3'-nucleotidase / 5'-nucleotidase: SOR_1910.
(2) Guanosine <=> Guanine. Guanosine + Orthophosphate <=> Guanine + alpha-D-Ribose 1-phosphate (R02147, EC 2.4.2.1). Catalysed by purine-nucleoside phosphorylase: SOR_1186; purine-nucleoside phosphorylase: deoD (SOR_1184), SOR_1519.
(3) Guanine <=> Xanthine. Reaction R01676. No gene is listed for this step.
(4) Xanthine <=> Urate. Reaction R02103 or R02107. No gene is listed for this step.

[Further reactions]
* 3-Oxohexanoyl-CoA <=> Butanoyl-CoA + Acetyl-CoA. Acetyl-CoA + Butanoyl-CoA <=> CoA + 3-Oxohexanoyl-CoA (R01177, EC 2.3.1.9). Catalysed by acetyl-CoA C-acetyltransferase: SOR_1947.
* 3-Oxopropanoate <=> 3-Hydroxypropanoate. 3-Hydroxypropanoate + NADP+ <=> 3-Oxopropanoate + NADPH + H+ (R09289, EC 1.1.1.-). Catalysed by 3-hydroxy acid dehydrogenase / malonic semialdehyde reductase: SOR_0401.
* Catechol <=> 2-Hydroxymuconate semialdehyde. Catechol + Oxygen <=> 2-Hydroxymuconate semialdehyde (R00816, EC 1.13.11.2). Catalysed by catechol 2,3-dioxygenase: SOR_0064.
* 2-Hydroxymuconate <=> gamma-Oxalocrotonate (R03966, EC 5.3.2.6). Catalysed by 4-oxalocrotonate tautomerase: xylH (SOR_1057).
* Acetaldehyde <=> Acetyl-CoA. Acetaldehyde + CoA + NAD+ <=> Acetyl-CoA + NADH + H+ (R00228, EC 1.2.1.10). Catalysed by acetaldehyde dehydrogenase / alcohol dehydrogenase: adhE (SOR_0187).
* 4-Methylcatechol <=> 2-Hydroxy-5-methyl-cis,cis-muconic semialdehyde. 4-Methylcatechol + Oxygen <=> 2-Hydroxy-5-methyl-cis,cis-muconic semialdehyde (R05295, EC 1.13.11.2). Catalysed by catechol 2,3-dioxygenase: SOR_0064.
* 2-Hydroxy-5-methyl-cis,cis-muconate <=> 2-Oxo-5-methyl-cis-muconate (R05389, EC 5.3.2.6). Catalysed by 4-oxalocrotonate tautomerase: xylH.
* Phosphoenolpyruvate <=> Oxaloacetate. Orthophosphate + Oxaloacetate <=> H2O + Phosphoenolpyruvate + CO2 (R00345, EC 4.1.1.31). Catalysed by phosphoenolpyruvate carboxylase: ppc (SOR_1165).
* 2-Oxoglutarate <=> L-Glutamate. L-Glutamate + NADP+ + H2O <=> 2-Oxoglutarate + Ammonia + NADPH + H+ (R00248, EC 1.4.1.4). Catalysed by glutamate dehydrogenase (NADP+): gdhA (SOR_0778).
* D-Erythrose 4-phosphate + Glycerone phosphate <=> Sedoheptulose 1,7-bisphosphate. Sedoheptulose 1,7-bisphosphate <=> Glycerone phosphate + D-Erythrose 4-phosphate (R01829, EC 4.1.2.13). Catalysed by fructose-bisphosphate aldolase, class II: fba.
* 5'-Methylthioadenosine <=> 5-Methylthio-D-ribose. 5'-Methylthioadenosine + H2O <=> Adenine + 5-Methylthio-D-ribose (R01401, EC 3.2.2.9). Catalysed by adenosylhomocysteine nucleosidase: SOR_1104.
* CTP + D-Ribitol 5-phosphate <=> CDP-ribitol. CTP + D-Ribitol 5-phosphate <=> Diphosphate + CDP-ribitol (R02921, EC 2.7.7.40). Catalysed by D-ribitol-5-phosphate cytidylyltransferase: tarI (SOR_1099).
* D-Glycerate <=> 2-Phospho-D-glycerate. D-Glycerate + ATP <=> 2-Phospho-D-glycerate + ADP (R08572, EC 2.7.1.165). Catalysed by glycerate 2-kinase: glxK (SOR_0966).
* L-Glutamate <=> L-Glutamyl-tRNA(Glu). tRNA(Glu) + L-Glutamate + ATP <=> L-Glutamyl-tRNA(Glu) + Diphosphate + AMP (R05578, EC 6.1.1.24). Catalysed by nondiscriminating glutamyl-tRNA synthetase: gltX (SOR_0138).
* Uroporphyrinogen III <=> Coproporphyrinogen III. Uroporphyrinogen III <=> Coproporphyrinogen III + 4 CO2 (R03197, EC 4.1.1.37). Catalysed by uroporphyrinogen decarboxylase: SOR_1721.
* Protoporphyrin <=> Heme. Protoporphyrin + Fe2+ <=> Heme + 2 H+ (R00310, EC 4.98.1.1). Catalysed by protoporphyrin/coproporphyrin ferrochelatase: hemH (SOR_1065).
* 2-Phosphoglycolate <=> Glycolate. 2-Phosphoglycolate + H2O <=> Glycolate + Orthophosphate (R01334, EC 3.1.3.18). Catalysed by phosphoglycolate phosphatase: SOR_1859.
* Glycine <=> Ammonia. Glycine + Tetrahydrofolate + NAD+ <=> 5,10-Methylenetetrahydrofolate + Ammonia + CO2 + NADH + H+ (R01221, EC 1.4.1.27). Catalysed by dihydrolipoyl dehydrogenase: SOR_0990.
* Uridine <=> alpha-D-Ribose 1-phosphate. Uridine + Orthophosphate <=> Uracil + alpha-D-Ribose 1-phosphate (R01876, EC 2.4.2.2). Catalysed by pyrimidine-nucleoside phosphorylase: deoA (SOR_0811).
* 5-Amino-6-(5'-phospho-D-ribitylamino)uracil <=> 5-Amino-6-(1-D-ribitylamino)uracil. 5-Amino-6-(5'-phospho-D-ribitylamino)uracil + H2O <=> 5-Amino-6-(1-D-ribitylamino)uracil + Orthophosphate (R07280, EC 3.1.3.104). Catalysed by 5-amino-6-(5-phospho-D-ribitylamino)uracil phosphatase: SOR_0223.
* Riboflavin <=> FMN. ATP + Riboflavin <=> ADP + FMN (R00549, EC 2.7.1.26). Catalysed by riboflavin kinase / FMN adenylyltransferase: SOR_0882.
* FMN <=> FAD. ATP + FMN <=> Diphosphate + FAD (R00161, EC 2.7.7.2). Catalysed by riboflavin kinase / FMN adenylyltransferase: SOR_0882.
* Adenylyl-[sulfur-carrier protein] <=> Thiocarboxy-[sulfur-carrier protein]. [Enzyme]-S-sulfanylcysteine + Adenylyl-[sulfur-carrier protein] + Reduced acceptor <=> AMP + Thiocarboxy-[sulfur-carrier protein] + [Enzyme]-cysteine + Acceptor (R07461, EC 2.8.1.4). Catalysed by tRNA uracil 4-sulfurtransferase: thiI (SOR_1305).
* 4-Amino-5-hydroxymethyl-2-methylpyrimidine diphosphate + 2-(2-Carboxy-4-methylthiazol-5-yl)ethyl phosphate <=> Thiamin monophosphate. 4-Amino-5-hydroxymethyl-2-methylpyrimidine diphosphate + 2-(2-Carboxy-4-methylthiazol-5-yl)ethyl phosphate <=> Thiamin monophosphate + Diphosphate + CO2 (R10712, EC 2.5.1.3). Catalysed by thiamine-phosphate pyrophosphorylase: SOR_1402.
* Coproporphyrin III <=> Fe-coproporphyrin III. Fe-coproporphyrin III + 2 H+ <=> Coproporphyrin III + Fe2+ (R11329, EC 4.99.1.9). Catalysed by protoporphyrin/coproporphyrin ferrochelatase: hemH.
* Nicotinate D-ribonucleotide <=> Deamino-NAD+. ATP + Nicotinate D-ribonucleotide <=> Diphosphate + Deamino-NAD+ (R03005, EC 2.7.7.1, 2.7.7.18). Catalysed by nicotinate-nucleotide adenylyltransferase: SOR_1557; HTH-type transcriptional regulator, transcriptional repressor of NAD biosynthesis genes: SOR_1931.
* Deamino-NAD+ <=> NAD+. ATP + Deamino-NAD+ + Ammonia <=> AMP + Diphosphate + NAD+ (R00189, EC 6.3.1.5). Catalysed by NAD+ synthase: SOR_0679.
* L-Leucine <=> 4-Methyl-2-oxopentanoate. L-Leucine + 2-Oxoglutarate <=> 4-Methyl-2-oxopentanoate + L-Glutamate (R01090, EC 2.6.1.42). Catalysed by branched-chain amino acid aminotransferase: ilvE.
* Enzyme N6-(dihydrolipoyl)lysine <=> Enzyme N6-(lipoyl)lysine. Enzyme N6-(dihydrolipoyl)lysine + NAD+ <=> Enzyme N6-(lipoyl)lysine + NADH + H+ (R07618, EC 1.8.1.4). Catalysed by dihydrolipoyl dehydrogenase: SOR_0990.

This pathway is Metabolic pathways - Streptococcus oralis.
KEGG pathway sor01100
